One subsystem of TBepi3256Balanced (celawson87/reverseEcology), a genome-scale metabolic model of an organism or community that the file does not name: 4 reactions and 3 genes.

1. (1S,2R)-1-C-(indol-3-yl)glycerol 3-phosphate, EC 4.1.2.8, 4.2.1.20
   Indoleglycerol phosphate <=> Glyceraldehyde3-phosphate + indol  (cytoplasm)
   Genes: kb|g.236059.CDS.1578 and kb|g.236059.CDS.1577

2. L-Serine hydro-lyase (adding indoleglycerol-phosphate), EC 4.2.1.20
   indol + L-Serine => H2O + L-Tryptophan  (cytoplasm)
   Genes: kb|g.236059.CDS.1578 and kb|g.236059.CDS.1577

3. L-Serine hydro-lyase (adding indoleglycerol-phosphate), EC 4.2.1.20
   Indoleglycerol phosphate + L-Serine => H2O + Glyceraldehyde3-phosphate + L-Tryptophan  (cytoplasm)
   Genes: kb|g.236059.CDS.1578 and kb|g.236059.CDS.1577

4. N-(5-Phospho-beta-D-ribosyl)anthranilate ketol-isomerase, EC 5.3.1.24
   N-5-phosphoribosyl-anthranilate <=> 1-(2-carboxyphenylamino)-1-deoxyribulose 5-phosphate  (cytoplasm)
   Genes: kb|g.236059.CDS.1576

Subsystem: Auxin biosynthesis|Tryptophan synthesis